agita_genomic (mishakula-group/Dechloromonas_agitata_GSM): NAD salvage pathway I (PNC VI cycle)
Organism: an organism or community that the file does not name
6 reactions and 5 genes.

reaction | equation | compartment | EC | gene rule | PMID
NADDP: NAD+ phosphohydrolase | H2O-c0 + NAD-c0 => 2 H+-c0 + AMP-c0 + Nicotinamide ribonucleotide-c0 | cytosol | 3.6.1.9, 3.6.1.12, 3.6.1.65 | NZ_KI912532_1_2679680_2680441 or NZ_KI912532_1_3502391_3501948 or NZ_KI912532_1_676148_675546 | -
ANNAT: ATP:nicotinamide-nucleotide adenylyltransferase | ATP-c0 + Nicotinamide ribonucleotide-c0 <=> PPi-c0 + NAD-c0 | cytosol | 2.7.7.18 | NZ_KI912532_1_677627_676989 | -
NNATm: ATP:nicotinamide-nucleotide adenylyltransferase | ATP-c0 + Nicotinate ribonucleotide-c0 <=> PPi-c0 + Deamido-NAD-c0 | cytosol | 2.7.7.18 | NZ_KI912532_1_677627_676989 | -
NADS1: deamido-NAD+:ammonia ligase (AMP-forming) | NH3-c0 + ATP-c0 + Deamido-NAD-c0 => PPi-c0 + 2 H+-c0 + NAD-c0 + AMP-c0 | cytosol | 6.3.5.1 | NZ_KI912532_1_3297935_3296334 | -
DNGALh: Deamido-NAD+:L-glutamine amido-ligase (AMP-forming) | H2O-c0 + ATP-c0 + L-Glutamine-c0 + Deamido-NAD-c0 => PPi-c0 + 2 H+-c0 + NAD-c0 + L-Glutamate-c0 + AMP-c0 | cytosol | 6.3.5.1 | NZ_KI912532_1_3297935_3296334 | -
DNADDP: Deamino-NAD+ nucleotidohydrolase | H2O-c0 + Deamido-NAD-c0 => 2 H+-c0 + AMP-c0 + Nicotinate ribonucleotide-c0 | cytosol | 3.6.1.9, 3.6.1.12, 3.6.1.65 | NZ_KI912532_1_2679680_2680441 or NZ_KI912532_1_3502391_3501948 or NZ_KI912532_1_676148_675546 | -

Genes: NZ_KI912532_1_2679680_2680441, NZ_KI912532_1_3502391_3501948, NZ_KI912532_1_676148_675546, NZ_KI912532_1_677627_676989, NZ_KI912532_1_3297935_3296334